One subsystem of SRR9220282.asm1 (Gibbons-Lab/2021_microbiome_course_data), a genome-scale metabolic model of an organism or community that the file does not name: 16 reactions and 21 genes.
The model file names no subsystems; reactions are grouped by the subsystem or pathway that their identifiers have in BiGG, VMH, KEGG or MetaCyc, so a group may be only a fragment of its pathway.

1. Aminopropanol dehydrogenase reversible, EC 1.1.1.75, 2.3.1.37
   Aminoacetone + H+ + NADH ⇌ 1-Aminopropan-2-ol + NAD+  (cytosol)
   Genes: k141_33_27

2. Aspartate kinase, EC 2.7.2.4
   L-Aspartate + ATP ⇌ 4-Phospho-L-aspartate + ADP  (cytosol)
   Genes: k141_75_20 or k141_85_152 or k141_8_11

3. Aspartate-semialdehyde dehydrogenase, EC 1.2.1.11
   L-Aspartate 4-semialdehyde + NADP+ + Phosphate ⇌ 4-Phospho-L-aspartate + H+ + NADPH  (cytosol)
   Genes: k141_65_31

4. L-allo-threonine dehydrogenase, EC 1.1.1.381
   L-Allo-threonine + NADP+ ⇌ L-2-Amino-3-oxobutanoate + H+ + NADPH  (cytosol)

5. Homoserine dehydrogenase (NADPH), EC 1.1.1.3
   L-Homoserine + NADP+ ⇌ L-Aspartate 4-semialdehyde + H+ + NADPH  (cytosol)
   Genes: k141_18_81 or k141_75_20 or k141_75_21 or k141_85_152

6. Dihydrodipicolinate synthase
   L-Aspartate 4-semialdehyde + Pyruvate → 2,3-Dihydrodipicolinate + 2 H2O + H+  (cytosol)
   Genes: k141_54_49 or k141_75_28

7. Dihydrodipicolinate reductase (NADPH), EC 1.3.1.26
   2,3-Dihydrodipicolinate + H+ + NADPH → NADP+ + 2,3,4,5-Tetrahydrodipicolinate  (cytosol)
   Genes: k141_75_27 or k141_81_17

8. Tetrahydrodipicolinate succinylase, EC 2.3.1.117
   H2O + Succinyl-CoA + 2,3,4,5-Tetrahydrodipicolinate → CoA + N-Succinyl-2-L-amino-6-oxoheptanedioate  (cytosol)

9. Succinyldiaminopimelate transaminase, EC 2.6.1.17
   2-Oxoglutarate + N-Succinyl-LL-2,6-diaminoheptanedioate ⇌ L-Glutamate + N-Succinyl-2-L-amino-6-oxoheptanedioate  (cytosol)
   Genes: k141_38_21 or k141_39_43 or k141_8_59

10. Succinyl-diaminopimelate desuccinylase, EC 3.5.1.18
   H2O + N-Succinyl-LL-2,6-diaminoheptanedioate → LL-2,6-Diaminoheptanedioate + Succinate  (cytosol)

11. Diaminopimelate epimerase, EC 5.1.1.7
   LL-2,6-Diaminoheptanedioate ⇌ Meso-2,6-Diaminoheptanedioate  (cytosol)
   Genes: k141_20_28 or k141_54_98

12. Diaminopimelate decarboxylase, EC 4.1.1.20
   Meso-2,6-Diaminoheptanedioate + H+ → CO2 + L-Lysine  (cytosol)
   Genes: k141_8_22

13. Lysine decarboxylase, EC 4.1.1.18
   H+ + L-Lysine → 1,5-Diaminopentane + CO2  (cytosol)
   Genes: k141_39_126

14. L-allo-Threonine Aldolase
   L-Allo-threonine → Acetaldehyde + Glycine  (cytosol)
   Genes: k141_18_40

15. Threonine synthase, EC 4.2.3.1
   H2O + O-Phospho-L-homoserine → Phosphate + L-Threonine  (cytosol)
   Genes: k141_75_90

16. Threonine aldolase, EC 4.1.2.48, 4.1.2.5
   L-Threonine → Acetaldehyde + Glycine  (cytosol)
   Genes: k141_18_40 or k141_3_6

Genes: k141_33_27, k141_65_31, k141_75_20, k141_85_152, k141_8_11, k141_8_22, k141_20_28, k141_54_98, k141_75_27, k141_81_17, k141_54_49, k141_75_28, k141_18_81, k141_75_21, k141_39_126, k141_38_21, k141_39_43, k141_8_59, k141_18_40, k141_3_6, k141_75_90

Subsystem: Threonine and Lysine Metabolism